One subsystem of 1680.104 (emmamglass/ProbioticsAndWomensHealth), a genome-scale metabolic model of Bifidobacterium adolescentis: 4 reactions and 5 genes.
The model file names no subsystems; reactions are grouped by the subsystem or pathway that their identifiers have in BiGG, VMH, KEGG or MetaCyc, so a group may be only a fragment of its pathway.
The model names genes by KEGG entries, such as bad:BAD_1168. These are probably homologs, not this organism's own genes.

- L-Glutamate <=> D-Glutamate in the cytosol. Glutamate Racemase (EC 5.1.1.3), encoded by bad:BAD_1168.
- UDP-N-acetylmuramoyl-L-alanine + ATP + D-Glutamate => UDP-N-acetylmuramoyl-L-alanyl-D-glutamate + ADP + Phosphate + H+ in the cytosol. UDP-N-acetylmuramoyl-L-alanine:D-glutamate ligase(ADP-forming) (EC 6.3.2.9), encoded by bado:BBMN23_1247 or gva:HMPREF0424_1103.
- D-Glutamate <=> 5-Oxo-D-proline + H2O in the cytosol. D-Glutamate Hydro-Lyase (Cyclizing; 5-Oxo-D-Proline-Forming) (EC 4.2.1.48), encoded by bde:BDP_0108.
- ATP + L-Alanine + UDP-MurNAc => ADP + Phosphate + H+ + UDP-N-acetylmuramoyl-L-alanine in the cytosol. UDP-N-acetylmuramate:L-alanine ligase (ADP-forming) (EC 6.3.2.8), encoded by bad:BAD_1100.

Subsystem: D-Glutamine and D-glutamate metabolism